. (ModelSEED/MicrobiomeNotebooks): Fatty acid biosynthesis
Organism: Clostridiales bacterium
38 reactions and 15 genes.
The model file names no subsystems; reactions are grouped by the subsystem or pathway that their identifiers have in BiGG, VMH, KEGG or MetaCyc, so a group may be only a fragment of its pathway.

1. (3R)-3-Hydroxybutanoyl-[acyl-carrier-protein] hydro-lyase (rxn05334_c0), EC 2.3.1.85, 2.3.1.86, 4.2.1.58
   (R)-3-Hydroxyoctanoyl-[acyl-carrier protein] ⇌ H2O + (2E)-Octenoyl-[acp]  (cytosol)
   Genes: HJBCNJ_09120

2. Octanoyl-[acyl-carrier protein]:malonyl-CoA C-acyltransferase(decarboxylating, oxoacyl- and enoyl-reducing) (rxn05325_c0), EC 1.3.1.9, 2.3.1.86
   NADH + H+ + (2E)-Octenoyl-[acp] → NAD + Octanoyl-ACP  (cytosol)
   Genes: HJBCNJ_00325

3. fatty-acyl-ACP hydrolase (rxn08438_c0), EC 3.1.2.-, 3.1.2.14
   H2O + Octanoyl-ACP → H+ + octanoate + ACP  (cytosol)
   Genes: HJBCNJ_20890

4. [Acyl-carrier-protein] acetyltransferase (rxn05458_c0)
   CoA + H+ + hexadecanoyl-acp ⇌ Palmitoyl-CoA + ACP  (cytosol)
   Genes: HJBCNJ_09130

5. Malonyl-CoA:[acyl-carrier-protein] S-malonyltransferase (rxn05465_c0), EC 2.3.1.39, 2.3.1.85, 2.3.1.86
   H+ + Malonyl-CoA + ACP ⇌ CoA + Malonyl-acyl-carrierprotein-  (cytosol)
   Genes: HJBCNJ_09130 and (HJBCNJ_05850 or HJBCNJ_09180 or HJBCNJ_19555)

6. butyryl-[acyl-carrier protein]:malonyl-[acyl-carrier-protein] C-acyltransferase (decarboxylating) (rxn05346_c0), EC 2.3.1.179, 2.3.1.180, 2.3.1.41
   Butyryl-ACP + Malonyl-acyl-carrierprotein- → CO2 + 3-Oxohexanoyl-[acp] + ACP  (cytosol)
   Genes: HJBCNJ_09145 or HJBCNJ_09150 or HJBCNJ_09115

7. (3R)-3-Hydroxyhexanoyl-[acyl-carrier-protein]:NADP+ oxidoreductase (rxn05337_c0), EC 1.1.1.100, 2.3.1.85, 2.3.1.86
   NADP + D-3-Hydroxyhexanoyl-[acp] ⇌ NADPH + 3-Oxohexanoyl-[acp]  (cytosol)
   Genes: HJBCNJ_14160

8. acetyl-CoA:[acyl-carrier-protein] S-acetyltransferase (rxn05349_c0), EC 2.3.1.179, 2.3.1.180, 2.3.1.38
   Acetyl-CoA + ACP ⇌ CoA + Acetyl-ACP  (cytosol)
   Genes: HJBCNJ_05850 or HJBCNJ_09180 or HJBCNJ_19555

9. Acyl-[acyl-carrier-protein]:malonyl-[acyl-carrier-protein] C-acyltransferase (decarboxylating) (rxn05347_c0), EC 2.3.1.179, 2.3.1.180, 2.3.1.41
   Malonyl-acyl-carrierprotein- + Acetyl-ACP → CO2 + Acetoacetyl-ACP + ACP  (cytosol)
   Genes: HJBCNJ_09145 or HJBCNJ_09150 or HJBCNJ_09115

10. (3R)-3-Hydroxybutanoyl-[acyl-carrier protein]:NADP+ oxidoreductase (rxn05339_c0), EC 1.1.1.100, 2.3.1.85, 2.3.1.86
   NADP + (R)-3-Hydroxybutanoyl-[acyl-carrier protein] ⇌ NADPH + Acetoacetyl-ACP  (cytosol)
   Genes: HJBCNJ_14160

11. hexanoyl-[acyl-carrier protein]:malonyl-[acyl-carrier-protein] C-acyltransferase (decarboxylating) (rxn05350_c0), EC 2.3.1.179, 2.3.1.180, 2.3.1.41
   H+ + Hexanoyl-ACP + Malonyl-acyl-carrierprotein- → CO2 + 3-oxooctanoyl-acp + ACP  (cytosol)
   Genes: HJBCNJ_09145 or HJBCNJ_09150 or HJBCNJ_09115

12. (3R)-3-Hydroxyoctanoyl-[acyl-carrier-protein]:NADP+ oxidoreductase (rxn05341_c0), EC 1.1.1.100, 2.3.1.85, 2.3.1.86
   NADP + (R)-3-Hydroxyoctanoyl-[acyl-carrier protein] ⇌ NADPH + H+ + 3-oxooctanoyl-acp  (cytosol)
   Genes: HJBCNJ_14160

13. FabH (rxn08766_c0), EC 2.3.1.180
   Acetyl-CoA + Malonyl-acyl-carrierprotein- → CoA + CO2 + Acetoacetyl-ACP  (cytosol)
   Genes: HJBCNJ_09145 or HJBCNJ_09150

14. Decanoyl-[acyl-carrier protein]:malonyl-[acyl-carrier-protein] C-acyltransferase (decarboxylating) (rxn05348_c0), EC 2.3.1.179, 2.3.1.180, 2.3.1.41
   Decanoyl-ACP + Malonyl-acyl-carrierprotein- → CO2 + 3-oxododecanoyl-acp + ACP  (cytosol)
   Genes: HJBCNJ_09145 or HJBCNJ_09150 or HJBCNJ_09115

15. (3R)-3-Hydroxydodecanoyl-[acyl-carrier-protein]:NADP+ oxidoreductase (rxn05340_c0), EC 1.1.1.100, 2.3.1.85, 2.3.1.86
   NADP + D-3-Hydroxydodecanoyl-[acp] ⇌ NADPH + 3-oxododecanoyl-acp  (cytosol)
   Genes: HJBCNJ_14160

16. dodecanoyl-[acyl-carrier-protein]:malonyl-[acyl-carrier-protein] C-acyltransferase (decarboxylating) (rxn05345_c0), EC 2.3.1.179, 2.3.1.180, 2.3.1.41
   Dodecanoyl-ACP + Malonyl-acyl-carrierprotein- → CO2 + 3-oxotetradecanoyl-acp + ACP  (cytosol)
   Genes: HJBCNJ_09145 or HJBCNJ_09150 or HJBCNJ_09115

17. (3R)-3-Hydroxytetradecanoyl-[acyl-carrier-protein]:NADP+ oxidoreductase (rxn05342_c0), EC 1.1.1.100, 2.3.1.85, 2.3.1.86
   NADP + HMA ⇌ NADPH + 3-oxotetradecanoyl-acp  (cytosol)
   Genes: HJBCNJ_14160

18. Tetradecanoyl-[acyl-carrier protein]:malonyl-[acyl-carrier-protein] C-acyltransferase (decarboxylating) (rxn05344_c0), EC 2.3.1.179, 2.3.1.180, 2.3.1.41
   Myristoyl-ACP + Malonyl-acyl-carrierprotein- → CO2 + 3-oxohexadecanoyl-acp + ACP  (cytosol)
   Genes: HJBCNJ_09145 or HJBCNJ_09150 or HJBCNJ_09115

19. (3R)-3-Hydroxypalmitoyl-[acyl-carrier-protein]:NADP+ oxidoreductase (rxn05336_c0), EC 1.1.1.100, 2.3.1.85, 2.3.1.86
   NADP + R-3-hydroxypalmitoyl-acyl-carrierprotein- ⇌ NADPH + 3-oxohexadecanoyl-acp  (cytosol)
   Genes: HJBCNJ_14160

20. Octanoyl-[acyl-carrier protein]:malonyl-[acyl-carrier-protein] C-acyltransferase (decarboxylating) (rxn05343_c0), EC 2.3.1.179, 2.3.1.180, 2.3.1.41
   Octanoyl-ACP + Malonyl-acyl-carrierprotein- → CO2 + 3-oxodecanoyl-acp + ACP  (cytosol)
   Genes: HJBCNJ_09145 or HJBCNJ_09150 or HJBCNJ_09115

21. (3R)-3-Hydroxydecanoyl-[acyl-carrier-protein]:NADP+ oxidoreductase (rxn05338_c0), EC 1.1.1.100, 2.3.1.85, 2.3.1.86
   NADP + (R)-3-Hydroxydecanoyl-[acyl-carrier protein] ⇌ NADPH + H+ + 3-oxodecanoyl-acp  (cytosol)
   Genes: HJBCNJ_14160

22. (3R)-3-Hydroxybutanoyl-[acyl-carrier-protein] hydro-lyase (rxn05329_c0), EC 4.2.1.58
   (R)-3-Hydroxybutanoyl-[acyl-carrier protein] ⇌ H2O + But-2-enoyl-[acyl-carrier protein]  (cytosol)
   Genes: HJBCNJ_09120

23. Butyryl-[acyl-carrier protein]:malonyl-CoA C-acyltransferase(decarboxylating, oxoacyl- and enoyl-reducing) (rxn05322_c0), EC 1.3.1.9, 2.3.1.86
   NADH + 2 H+ + But-2-enoyl-[acyl-carrier protein] → NAD + Butyryl-ACP  (cytosol)
   Genes: HJBCNJ_00325

24. (3R)-3-Hydroxypalmitoyl-[acyl-carrier-protein] hydro-lyase (rxn05335_c0), EC 2.3.1.85, 2.3.1.86, 4.2.1.59
   HMA ⇌ H2O + (2E)-Tetradecenoyl-[acp]  (cytosol)
   Genes: HJBCNJ_09120

25. Tetradecanoyl-[acyl-carrier protein]:malonyl-CoA C-acyltransferase(decarboxylating, oxoacyl- and enoyl-reducing) (rxn05323_c0), EC 1.3.1.9, 2.3.1.86
   NADH + 2 H+ + (2E)-Tetradecenoyl-[acp] → NAD + Myristoyl-ACP  (cytosol)
   Genes: HJBCNJ_00325

26. (3R)-3-Hydroxybutanoyl-[acyl-carrier-protein] hydro-lyase (rxn05330_c0), EC 2.3.1.85, 2.3.1.86, 4.2.1.58
   D-3-Hydroxyhexanoyl-[acp] ⇌ H2O + (2E)-Hexenoyl-[acp]  (cytosol)
   Genes: HJBCNJ_09120

27. Hexanoyl-[acyl-carrier protein]:malonyl-CoA C-acyltransferase(decarboxylating, oxoacyl- and enoyl-reducing) (rxn05326_c0), EC 1.3.1.9, 2.3.1.86
   NADH + H+ + (2E)-Hexenoyl-[acp] → NAD + Hexanoyl-ACP  (cytosol)
   Genes: HJBCNJ_00325

28. (3R)-3-Hydroxybutanoyl-[acyl-carrier-protein] hydro-lyase (rxn05331_c0), EC 2.3.1.85, 2.3.1.86, 4.2.1.58
   D-3-Hydroxydodecanoyl-[acp] ⇌ H2O + (2E)-Dodecenoyl-[acp]  (cytosol)
   Genes: HJBCNJ_09120

29. Dodecanoyl-[acyl-carrier protein]:malonyl-CoA C-acyltransferase(decarboxylating, oxoacyl- and enoyl-reducing) (rxn05324_c0), EC 1.3.1.9, 2.3.1.86
   NADH + 2 H+ + (2E)-Dodecenoyl-[acp] → NAD + Dodecanoyl-ACP  (cytosol)
   Genes: HJBCNJ_00325

30. Dodecanoyl-[acyl-carrier-protein] hydrolase (rxn06556_c0), EC 3.1.2.14, 3.1.2.21
   H2O + Dodecanoyl-ACP → H+ + ddca + ACP  (cytosol)
   Genes: HJBCNJ_20890

31. Acetyl-CoA:carbon-dioxide ligase (ADP-forming) (rxn00533_c0), EC 6.4.1.2
   ATP + Acetyl-CoA + H2CO3 → ADP + Phosphate + H+ + Malonyl-CoA  (cytosol)
   Genes: HJBCNJ_09140 or HJBCNJ_09900 or HJBCNJ_09135 or HJBCNJ_09900

32. (3R)-3-Hydroxypalmitoyl-[acyl-carrier-protein] hydro-lyase (rxn05332_c0), EC 2.3.1.85, 2.3.1.86, 4.2.1.61
   R-3-hydroxypalmitoyl-acyl-carrierprotein- ⇌ H2O + (2E)-Hexadecenoyl-[acp]  (cytosol)
   Genes: HJBCNJ_09120

33. Hexadecanoyl-[acyl-carrier protein]:malonyl-CoA C-acyltransferase(decarboxylating, oxoacyl- and enoyl-reducing) (rxn05328_c0), EC 1.3.1.9, 2.3.1.86
   NADH + H+ + (2E)-Hexadecenoyl-[acp] → NAD + hexadecanoyl-acp  (cytosol)
   Genes: HJBCNJ_00325

34. Oleoyl-[acyl-carrier-protein] hydrolase (rxn06033_c0), EC 2.3.1.85, 3.1.2.14
   H2O + hexadecanoyl-acp → Palmitate + ACP  (cytosol)
   Genes: HJBCNJ_20890

35. Palmitate:CoA ligase (AMP-forming) (rxn00947_c0), EC 6.2.1.3
   ATP + CoA + Palmitate → PPi + AMP + H+ + Palmitoyl-CoA  (cytosol)
   Genes: HJBCNJ_05895

36. (3R)-3-Hydroxybutanoyl-[acyl-carrier-protein] hydro-lyase (rxn05333_c0), EC 2.3.1.85, 2.3.1.86, 4.2.1.58
   (R)-3-Hydroxydecanoyl-[acyl-carrier protein] ⇌ H2O + H+ + (2E)-Decenoyl-[acp]  (cytosol)
   Genes: HJBCNJ_09120

37. Decanoyl-[acyl-carrier protein]:malonyl-CoA C-acyltransferase(decarboxylating, oxoacyl- and enoyl-reducing) (rxn05327_c0), EC 1.3.1.9, 2.3.1.86
   NADH + 2 H+ + (2E)-Decenoyl-[acp] → NAD + Decanoyl-ACP  (cytosol)
   Genes: HJBCNJ_00325

38. fatty-acyl-ACP hydrolase (rxn08433_c0), EC 3.1.2.-, 3.1.2.14
   H2O + Decanoyl-ACP → H+ + Decanoate + ACP  (cytosol)
   Genes: HJBCNJ_20890

Genes: HJBCNJ_09120, HJBCNJ_09145, HJBCNJ_09150, HJBCNJ_09115, HJBCNJ_00325, HJBCNJ_09130, HJBCNJ_14160, HJBCNJ_20890, HJBCNJ_05850, HJBCNJ_09180, HJBCNJ_19555, HJBCNJ_05895, HJBCNJ_09140, HJBCNJ_09900, HJBCNJ_09135